1515746.3 (emmamglass/ProbioticsAndWomensHealth): genome-scale metabolic model of Shewanella mangrovi
File 1515746.3.sbml in the GitHub repository emmamglass/ProbioticsAndWomensHealth.

The model has 1349 reactions, 1411 metabolites and 1294 genes. Metabolites by compartment: cytosol 1369, extracellular 42.
The model file names no subsystems; reactions are grouped by the subsystem or pathway that their identifiers have in BiGG, VMH, KEGG or MetaCyc, so a group may be only a fragment of its pathway.

Subsystems (reactions, genes):
- Reactions with no subsystem: 107, 223
- Purine metabolism: 86, 131
- Pyrimidine metabolism: 73, 59
- Exchange and demand reactions: 43, 0
- Transport: 36, 0
- Cysteine and methionine metabolism: 35, 41
- Fatty acid biosynthesis: 33, 38
- Ubiquinone and other terpenoid-quinone biosynthesis: 33, 52
- Arginine and proline metabolism: 33, 38
- Porphyrin and chlorophyll metabolism: 33, 48
- Glycolysis / Gluconeogenesis: 31, 52
- Glycine, serine and threonine metabolism: 28, 35
- Alanine, aspartate and glutamate metabolism: 23, 30
- Valine, leucine and isoleucine degradation: 23, 24
- Glycerophospholipid metabolism: 21, 20
- Lipopolysaccharide biosynthesis: 20, 22
- Metabolism of xenobiotics by cytochrome P450: 20, 17
- Phenylalanine, tyrosine and tryptophan biosynthesis: 19, 23
- Fatty acid elongation: 19, 9
- Pentose phosphate pathway: 19, 24
- Valine, leucine and isoleucine biosynthesis: 18, 14
- Nicotinate and nicotinamide metabolism: 18, 33
- Amino sugar and nucleotide sugar metabolism: 18, 18
- Folate biosynthesis: 16, 23
- Pyruvate metabolism: 16, 27
- Histidine metabolism: 16, 20
- Vitamin B6 metabolism: 16, 15
- Starch and sucrose metabolism: 15, 20
- Phenylalanine metabolism: 15, 28
- One carbon pool by folate: 15, 17
- Pantothenate and CoA biosynthesis: 15, 21
- Citrate cycle (TCA cycle): 14, 44
- Glyoxylate and dicarboxylate metabolism: 14, 35
- Drug metabolism - other enzymes: 14, 14
- Glutathione metabolism: 13, 29
- Pentose and glucuronate interconversions: 13, 14
- Steroid hormone biosynthesis: 13, 3
- Lysine biosynthesis: 12, 16
- Propanoate metabolism: 12, 16
- Methane metabolism: 11, 17
- Fructose and mannose metabolism: 11, 14
- Fatty Acid Degradation: 11, 22
- Terpenoid backbone biosynthesis: 11, 10
- Riboflavin metabolism: 10, 13
- Benzoate degradation: 10, 13
- Thiamine metabolism: 9, 13
- Selenocompound metabolism: 9, 28
- Chlorocyclohexane and chlorobenzene degradation: 9, 7
- Sulfur metabolism: 9, 12
- Nitrogen metabolism: 9, 25
- Limonene and pinene degradation: 9, 11
- Xylene degradation: 9, 4
- Chloroalkane and chloroalkene degradation: 8, 19
- beta-Alanine metabolism: 8, 11
- Tryptophan metabolism: 8, 10
- Fluorobenzoate degradation: 7, 7
- Glycerolipid metabolism: 7, 9
- Biotin metabolism: 7, 8
- Streptomycin biosynthesis: 7, 8
- Peptidoglycan biosynthesis: 6, 10
- Aminobenzoate degradation: 6, 12
- Galactose metabolism: 6, 16
- Glucosinolate biosynthesis: 6, 1
- Toluene degradation: 5, 9
- Tyrosine metabolism: 5, 14
- Cyanoamino acid metabolism: 5, 7
- Taurine and hypotaurine metabolism: 5, 6
- Geraniol degradation: 5, 7
- Carbon fixation in photosynthetic organisms: 4, 4
- Inositol phosphate metabolism: 4, 4
- D-Glutamine and D-glutamate metabolism: 4, 5
- Drug metabolism - cytochrome P450: 4, 17
- Penicillin and cephalosporin biosynthesis: 4, 4
- fatty acid beta-oxidation II (peroxisome): 3, 5
- Phenylpropanoid biosynthesis: 3, 6
- Ether lipid metabolism: 3, 2
- Biosynthesis of unsaturated fatty acids: 3, 14
- Nitrotoluene degradation: 3, 2
- Caprolactam degradation: 3, 6
- Styrene degradation: 3, 4
- Synthesis and degradation of ketone bodies: 3, 4
- Monoterpenoid biosynthesis: 3, 1
- Butirosin and neomycin biosynthesis: 3, 3
- alpha-Linolenic acid metabolism: 3, 2
- molybdenum cofactor biosynthesis: 2, 10
- Sphingolipid metabolism: 2, 9
- Naphthalene degradation: 2, 9
- Arachidonic acid metabolism: 2, 3
- D-Alanine metabolism: 2, 2
- Lysine degradation: 2, 2
- Ascorbate and aldarate metabolism: 2, 2
- Steroid degradation: 2, 3
- Biosynthesis of type II polyketide products: 2, 1
- pyruvate fermentation to acetate and lactate I: 1, 4
- superpathway of cytosolic glycolysis (plants), pyruvate dehydrogenase and TCA cycle: 1, 4
- lactose degradation II: 1, 8
- N-Glycan biosynthesis: 1, 3
- cyanate degradation: 1, 5
- glycerol degradation V: 1, 2
- superpathway of (Kdo)2-lipid A biosynthesis: 1, 1
- Biosynthesis of ansamycins: 1, 1
- Lipoic acid metabolism: 1, 1
- C5-Branched dibasic acid metabolism: 1, 2
- unsaturated, even numbered fatty acid beta-oxidation: 1, 3
- Clavulanic acid biosynthesis: 1, 2
- Polyketide sugar unit biosynthesis: 1, 1
- superpathway of seleno-compound metabolism: 1, 3
- Phosphonate and phosphinate metabolism: 1, 2
- beta-alanine biosynthesis II: 1, 2
- enterobacterial common antigen biosynthesis: 1, 1
- Retinol metabolism: 1, 6
- trehalose degradation I (low osmolarity): 1, 1
- Carbon fixation pathways in prokaryotes: 1, 3
- Glycosphingolipid biosynthesis - ganglio series: 1, 1
- Kdo transfer to lipid IVA III (Chlamydia): 1, 2
- Ethylbenzene degradation: 1, 2
- Biosynthesis of type II polyketide backbone: 1, 1
- Butanoate metabolism: 1, 1
- gallate degradation II: 1, 1
- citrate lyase activation: 1, 1
- S-methyl-5'-thioadenosine degradation III: 1, 1
- L-leucine degradation I: 1, 0
- iron reduction and absorption: 1, 0
- L-lysine biosynthesis I: 1, 0
- 1,3-propanediol biosynthesis (engineered): 1, 0

Biomass reaction Biomass Reaction: 0.4 Protein biosynthesis + 0.15 RNA transcription + 0.05 DNA replication + 0.05 Lipid + 0.2 Cofactor Pool + 20 H2O + 20 ATP => Biomass + 20 ADP + 20 Phosphate